modelSCE_BGL (edkerk/pcSecYeastSpecies): Transport (part 14 of 40)
Organism: Saccharomyces cerevisiae S288C
9744 reactions and 290 genes.
The model file names no subsystems; reactions are grouped by the subsystem or pathway that their identifiers have in BiGG, VMH, KEGG or MetaCyc, so a group may be only a fragment of its pathway.

3419. YBR029C_ERADM_sec_Sbh1p_Sss1p_Ssh1p_Cdc48p_Ubx2p_Ufd1p_Npl4p_complex
   8 Ubiquitin_for_Transfer [cytoplasm] + YBR029C_misf_G5 [endoplasmic reticulum] -> 8 Ubiquitin [cytoplasm] + YBR029C_misf_G6 [cytoplasm]

3420. YBR029C_COPII_common_ERGLA_Sec12p_Sar1p_Sec23p_Sec24p_Erv29p COPII formation
   YBR029C_COP_coated [endoplasmic reticulum] -> YBR029C_COP_coated [cytoplasm]

3421. YBR029C_COPII_common_ERGLA_Ypt1p_Uso1p_bug1p_Bet3p_Bet5p_Trs20p_Trs23p_Trs31p_Trs33p COPII fusion
   H2O [cytoplasm] + GTP [cytoplasm] + YBR029C_COP_coated [cytoplasm] -> H+ [cytoplasm] + phosphate [cytoplasm] + GDP [cytoplasm] + YBR029C [Golgi]

3422. YBR029C mature GLER COPI formation Arf1p Gea1p Gea2p Rer1p Erd2p Cop1p Sec26p Sec27p Sec21p Ret2p Sec28p Ret3p
   2 H2O [cytoplasm] + 2 GTP [cytoplasm] + YBR029C_mature [Golgi] -> 2 H+ [cytoplasm] + 2 phosphate [cytoplasm] + 2 GDP [cytoplasm] + YBR029C_mature_COPI_G1 [cytoplasm]

3423. YBR029C mature GLER COPI uncoating and fission Rer1p Ret2p Cop1p Sec27p Sec21p Bet1p
   YBR029C_mature_COPI_G1 [cytoplasm] -> YBR029C_mature [endoplasmic reticulum]

3424. Importing YBR034C into n
   YBR034C_peptide [cytoplasm] -> YBR034C_peptide [nucleus]

3425. export YBR034C subunit from n
   YBR034C_subunit [nucleus] -> YBR034C_subunit [cytoplasm]

3426. Importing YBR035C into m
   YBR035C_peptide [cytoplasm] -> YBR035C_peptide [mitochondrion]

3427. export YBR035C subunit from m
   YBR035C_subunit [mitochondrion] -> YBR035C_subunit [cytoplasm]

3428. YBR036C Signal peptidase
   H2O [cytoplasm] + YBR036C_translocate_3 [cytoplasm] -> YBR036C [endoplasmic reticulum] + YBR036C_sp [endoplasmic reticulum]

3429. YBR036C_export sp to cytosol
   YBR036C_sp [endoplasmic reticulum] -> YBR036C_sp [cytoplasm]

3430. YBR036C M9 ERADM sec Sbh1p Sss1p Ssh1p Cdc48p Ubx2p Ufd1p Npl4p complex
   8 Ubiquitin_for_Transfer [cytoplasm] + YBR036C_M9_misf_G5 [endoplasmic reticulum] -> 8 Ubiquitin [cytoplasm] + YBR036C_M9_misf_G6 [cytoplasm]

3431. YBR036C M9 ERAD sec Dsk2p Rad23p Png1p Uba1p complex
   YBR036C_M9_misf_G6 [cytoplasm] -> 4 N-acetyl-alpha-D-glucosamine 1-phosphate [cytoplasm] + 14 D-mannose [endoplasmic reticulum] + YBR036C_misfolding [cytoplasm]

3432. YBR036C_M8_COPII_common_ERGLA_Sec12p_Sar1p_Sec23p_Sec24p_Erv29p COPII formation
   YBR036C_M8_COP_coated [endoplasmic reticulum] -> YBR036C_M8_COP_coated [cytoplasm]

3433. YBR036C_M8_COPII_common_ERGLA_Ypt1p_Uso1p_bug1p_Bet3p_Bet5p_Trs20p_Trs23p_Trs31p_Trs33p COPII fusion
   H2O [cytoplasm] + GTP [cytoplasm] + YBR036C_M8_COP_coated [cytoplasm] -> H+ [cytoplasm] + phosphate [cytoplasm] + GDP [cytoplasm] + YBR036C_M8 [Golgi]

3434. YBR036C M8 GNG G4 mature GLER COPI formation Arf1p Gea1p Gea2p Rer1p Erd2p Cop1p Sec26p Sec27p Sec21p Ret2p Sec28p Ret3p
   2 H2O [cytoplasm] + 2 GTP [cytoplasm] + YBR036C_M8_GNG_G4_mature [Golgi] -> 2 H+ [cytoplasm] + 2 phosphate [cytoplasm] + 2 GDP [cytoplasm] + YBR036C_M8_GNG_G4_mature_COPI_G1 [cytoplasm]

3435. YBR036C M8 GNG G4 mature GLER COPI uncoating and fission Rer1p Ret2p Cop1p Sec27p Sec21p Bet1p
   YBR036C_M8_GNG_G4_mature_COPI_G1 [cytoplasm] -> YBR036C_mature [endoplasmic reticulum]

3436. YBR036C_M8_GNG_G4_mature_GLER3_final demand
   YBR036C_mature [endoplasmic reticulum] -> YBR036C_folding [endoplasmic reticulum membrane]

3437. r_0747_1_complex_formation
   YBR036C_folding [endoplasmic reticulum membrane] + YBR161W_folding [vacuolar membrane] -> r_0747_1_complex [cytoplasm]

3438. r_0747_2_complex_formation
   YBR036C_folding [endoplasmic reticulum membrane] + YPL057C_folding [Golgi membrane] -> r_0747_2_complex [cytoplasm]

3439. r_0748_1_complex_formation
   YBR036C_folding [endoplasmic reticulum membrane] + YBR161W_folding [vacuolar membrane] -> r_0748_1_complex [cytoplasm]

3440. r_0748_2_complex_formation
   YBR036C_folding [endoplasmic reticulum membrane] + YPL057C_folding [Golgi membrane] -> r_0748_2_complex [cytoplasm]

3441. r_0749_1_complex_formation
   YBR036C_folding [endoplasmic reticulum membrane] + YBR161W_folding [vacuolar membrane] -> r_0749_1_complex [cytoplasm]

3442. r_0749_2_complex_formation
   YBR036C_folding [endoplasmic reticulum membrane] + YPL057C_folding [Golgi membrane] -> r_0749_2_complex [cytoplasm]

3443. r_0750_1_complex_formation
   YBR036C_folding [endoplasmic reticulum membrane] + YBR161W_folding [vacuolar membrane] -> r_0750_1_complex [cytoplasm]

3444. r_0750_2_complex_formation
   YBR036C_folding [endoplasmic reticulum membrane] + YPL057C_folding [Golgi membrane] -> r_0750_2_complex [cytoplasm]

3445. r_0751_1_complex_formation
   YBR036C_folding [endoplasmic reticulum membrane] + YBR161W_folding [vacuolar membrane] -> r_0751_1_complex [cytoplasm]

3446. r_0751_2_complex_formation
   YBR036C_folding [endoplasmic reticulum membrane] + YPL057C_folding [Golgi membrane] -> r_0751_2_complex [cytoplasm]

3447. r_0752_1_complex_formation
   YBR036C_folding [endoplasmic reticulum membrane] + YBR161W_folding [vacuolar membrane] -> r_0752_1_complex [cytoplasm]

3448. r_0752_2_complex_formation
   YBR036C_folding [endoplasmic reticulum membrane] + YPL057C_folding [Golgi membrane] -> r_0752_2_complex [cytoplasm]

3449. r_0753_1_complex_formation
   YBR036C_folding [endoplasmic reticulum membrane] + YBR161W_folding [vacuolar membrane] -> r_0753_1_complex [cytoplasm]

3450. r_0753_2_complex_formation
   YBR036C_folding [endoplasmic reticulum membrane] + YPL057C_folding [Golgi membrane] -> r_0753_2_complex [cytoplasm]

3451. r_0754_1_complex_formation
   YBR036C_folding [endoplasmic reticulum membrane] + YBR161W_folding [vacuolar membrane] -> r_0754_1_complex [cytoplasm]

3452. r_0754_2_complex_formation
   YBR036C_folding [endoplasmic reticulum membrane] + YPL057C_folding [Golgi membrane] -> r_0754_2_complex [cytoplasm]

3453. r_0755_1_complex_formation
   YBR036C_folding [endoplasmic reticulum membrane] + YBR161W_folding [vacuolar membrane] -> r_0755_1_complex [cytoplasm]

3454. r_0755_2_complex_formation
   YBR036C_folding [endoplasmic reticulum membrane] + YPL057C_folding [Golgi membrane] -> r_0755_2_complex [cytoplasm]

3455. r_0756_1_complex_formation
   YBR036C_folding [endoplasmic reticulum membrane] + YBR161W_folding [vacuolar membrane] -> r_0756_1_complex [cytoplasm]

3456. r_0756_2_complex_formation
   YBR036C_folding [endoplasmic reticulum membrane] + YPL057C_folding [Golgi membrane] -> r_0756_2_complex [cytoplasm]

3457. YBR038W_Post_translation_PSTA_sec_BIP_NEFS_complex
   24 H2O [cytoplasm] + 24 ATP [cytoplasm] + YBR038W_translocate_3 [cytoplasm] -> 24 H+ [cytoplasm] + 24 phosphate [cytoplasm] + 24 ADP [cytoplasm] + YBR038W [endoplasmic reticulum]

3458. YBR038W_M9_Survaliancecplx formation of misfoled protein_Yos9p_Hrd1p_Hrd3p
   8 Ubiquitin_for_Transfer [cytoplasm] + YBR038W_M9_misf_G5 [endoplasmic reticulum] -> 8 Ubiquitin [cytoplasm] + YBR038W_M9_misf_G6 [cytoplasm]

3459. YBR038W M9 ERAD sec Dsk2p Rad23p Png1p Uba1p complex
   YBR038W_M9_misf_G6 [cytoplasm] -> 6 N-acetyl-alpha-D-glucosamine 1-phosphate [cytoplasm] + 21 D-mannose [endoplasmic reticulum] + YBR038W_misfolding [cytoplasm]

3460. YBR038W_M8_COPII_common_ERGLA_Sec12p_Sar1p_Sec23p_Sec24p_Erv29p COPII formation
   YBR038W_M8_COP_coated [endoplasmic reticulum] -> YBR038W_M8_COP_coated [cytoplasm]

3461. YBR038W_M8_COPII_common_ERGLA_Ypt1p_Uso1p_bug1p_Bet3p_Bet5p_Trs20p_Trs23p_Trs31p_Trs33p COPII fusion
   H2O [cytoplasm] + GTP [cytoplasm] + YBR038W_M8_COP_coated [cytoplasm] -> H+ [cytoplasm] + phosphate [cytoplasm] + GDP [cytoplasm] + YBR038W_M8 [Golgi]

3462. YBR038W M8 GNG G4 mature LDSV Arf1p Sec3p Sec5p Sec6p Sec8p Sec10p Sec15p Exo70p Exo84p Sec4p Chc1p Clc1p
   H2O [cytoplasm] + GTP [cytoplasm] + YBR038W_M8_GNG_G4_mature [Golgi] -> H+ [cytoplasm] + phosphate [cytoplasm] + GDP [cytoplasm] + YBR038W_folding [cell envelope]

3463. r_0272_2_complex_formation
   YBR038W_folding [cell envelope] -> r_0272_2_complex [cytoplasm]

3464. Importing YBR039W into m
   YBR039W_peptide [cytoplasm] -> YBR039W_peptide [mitochondrion]

3465. export YBR039W subunit from m
   YBR039W_subunit [mitochondrion] -> YBR039W_subunit [cytoplasm]

3466. YBR041W Signal peptidase
   H2O [cytoplasm] + YBR041W_translocate_3 [cytoplasm] -> YBR041W [endoplasmic reticulum] + YBR041W_sp [endoplasmic reticulum]

3467. YBR041W_export sp to cytosol
   YBR041W_sp [endoplasmic reticulum] -> YBR041W_sp [cytoplasm]

3468. YBR041W_M9_Survaliancecplx formation of misfoled protein_Yos9p_Hrd1p_Hrd3p
   8 Ubiquitin_for_Transfer [cytoplasm] + YBR041W_M9_misf_G5 [endoplasmic reticulum] -> 8 Ubiquitin [cytoplasm] + YBR041W_M9_misf_G6 [cytoplasm]

3469. YBR041W M9 ERAD sec Dsk2p Rad23p Png1p Uba1p complex
   YBR041W_M9_misf_G6 [cytoplasm] -> 8 N-acetyl-alpha-D-glucosamine 1-phosphate [cytoplasm] + 28 D-mannose [endoplasmic reticulum] + YBR041W_misfolding [cytoplasm]

3470. YBR041W_M8_COPII_common_ERGLA_Sec12p_Sar1p_Sec23p_Sec24p_Erv29p COPII formation
   YBR041W_M8_COP_coated [endoplasmic reticulum] -> YBR041W_M8_COP_coated [cytoplasm]

3471. YBR041W_M8_COPII_common_ERGLA_Ypt1p_Uso1p_bug1p_Bet3p_Bet5p_Trs20p_Trs23p_Trs31p_Trs33p COPII fusion
   H2O [cytoplasm] + GTP [cytoplasm] + YBR041W_M8_COP_coated [cytoplasm] -> H+ [cytoplasm] + phosphate [cytoplasm] + GDP [cytoplasm] + YBR041W_M8 [Golgi]

3472. YBR041W M8 GNG G4 mature LDSV Arf1p Sec3p Sec5p Sec6p Sec8p Sec10p Sec15p Exo70p Exo84p Sec4p Chc1p Clc1p
   H2O [cytoplasm] + GTP [cytoplasm] + YBR041W_M8_GNG_G4_mature [Golgi] -> H+ [cytoplasm] + phosphate [cytoplasm] + GDP [cytoplasm] + YBR041W_folding [cell envelope]

3473. r_2213_fwd_complex_formation
   YBR041W_folding [cell envelope] -> r_2213_fwd_complex [cytoplasm]

3474. r_2213_rvs_complex_formation
   YBR041W_folding [cell envelope] -> r_2213_rvs_complex [cytoplasm]

3475. r_2214_fwd_complex_formation
   YBR041W_folding [cell envelope] -> r_2214_fwd_complex [cytoplasm]

3476. r_2214_rvs_complex_formation
   YBR041W_folding [cell envelope] -> r_2214_rvs_complex [cytoplasm]

3477. r_2215_fwd_complex_formation
   YBR041W_folding [cell envelope] -> r_2215_fwd_complex [cytoplasm]

3478. r_2215_rvs_complex_formation
   YBR041W_folding [cell envelope] -> r_2215_rvs_complex [cytoplasm]

3479. r_2216_fwd_complex_formation
   YBR041W_folding [cell envelope] -> r_2216_fwd_complex [cytoplasm]

3480. r_2216_rvs_complex_formation
   YBR041W_folding [cell envelope] -> r_2216_rvs_complex [cytoplasm]

3481. r_2217_fwd_complex_formation
   YBR041W_folding [cell envelope] -> r_2217_fwd_complex [cytoplasm]

3482. r_2217_rvs_complex_formation
   YBR041W_folding [cell envelope] -> r_2217_rvs_complex [cytoplasm]

3483. r_2218_fwd_complex_formation
   YBR041W_folding [cell envelope] -> r_2218_fwd_complex [cytoplasm]

3484. r_2218_rvs_complex_formation
   YBR041W_folding [cell envelope] -> r_2218_rvs_complex [cytoplasm]

3485. Importing YBR042C into lp
   YBR042C_peptide [cytoplasm] -> YBR042C_peptide [lipid particle]

3486. export YBR042C subunit from lp
   YBR042C_subunit [lipid particle] -> YBR042C_subunit [cytoplasm]

3487. Importing YBR046C into n
   YBR046C_peptide [cytoplasm] -> YBR046C_peptide [nucleus]

3488. export YBR046C subunit from n
   YBR046C_subunit [nucleus] -> YBR046C_subunit [cytoplasm]

3489. YBR058C_A_Post_translation_PSTA_sec_BIP_NEFS_complex
   2 H2O [cytoplasm] + 2 ATP [cytoplasm] + YBR058C_A_translocate_3 [cytoplasm] -> 2 H+ [cytoplasm] + 2 phosphate [cytoplasm] + 2 ADP [cytoplasm] + YBR058C_A [endoplasmic reticulum]

3490. YBR058C_A_ERADM_sec_Sbh1p_Sss1p_Ssh1p_Cdc48p_Ubx2p_Ufd1p_Npl4p_complex
   8 Ubiquitin_for_Transfer [cytoplasm] + YBR058C_A_misf_G5 [endoplasmic reticulum] -> 8 Ubiquitin [cytoplasm] + YBR058C_A_misf_G6 [cytoplasm]

3491. YBR058C_A_COPII_common_ERGLA_Sec12p_Sar1p_Sec23p_Sec24p_Erv29p COPII formation
   YBR058C_A_COP_coated [endoplasmic reticulum] -> YBR058C_A_COP_coated [cytoplasm]

3492. YBR058C_A_COPII_common_ERGLA_Ypt1p_Uso1p_bug1p_Bet3p_Bet5p_Trs20p_Trs23p_Trs31p_Trs33p COPII fusion
   H2O [cytoplasm] + GTP [cytoplasm] + YBR058C_A_COP_coated [cytoplasm] -> H+ [cytoplasm] + phosphate [cytoplasm] + GDP [cytoplasm] + YBR058C_A [Golgi]

3493. YBR058C A mature GLER COPI formation Arf1p Gea1p Gea2p Rer1p Erd2p Cop1p Sec26p Sec27p Sec21p Ret2p Sec28p Ret3p
   2 H2O [cytoplasm] + 2 GTP [cytoplasm] + YBR058C_A_mature [Golgi] -> 2 H+ [cytoplasm] + 2 phosphate [cytoplasm] + 2 GDP [cytoplasm] + YBR058C_A_mature_COPI_G1 [cytoplasm]

3494. YBR058C A mature GLER COPI uncoating and fission Rer1p Ret2p Cop1p Sec27p Sec21p Bet1p
   YBR058C_A_mature_COPI_G1 [cytoplasm] -> YBR058C_A_mature [endoplasmic reticulum]

3495. YBR058C_A_mature_GLER3_final demand
   YBR058C_A_mature [endoplasmic reticulum] -> YBR058C_A_folding [endoplasmic reticulum membrane]

3496. r_0993_1_complex_formation
   YBR058C_A_folding [endoplasmic reticulum membrane] + YDR062W_folding [endoplasmic reticulum membrane] + YMR296C_folding [endoplasmic reticulum membrane] -> r_0993_1_complex [cytoplasm]

3497. YBR068C_Post_translation_PSTA_sec_BIP_NEFS_complex
   15 H2O [cytoplasm] + 15 ATP [cytoplasm] + YBR068C_translocate_3 [cytoplasm] -> 15 H+ [cytoplasm] + 15 phosphate [cytoplasm] + 15 ADP [cytoplasm] + YBR068C [endoplasmic reticulum]

3498. YBR068C_Survaliancecplx formation of misfoled protein_Yos9p_Hrd1p_Hrd3p
   8 Ubiquitin_for_Transfer [cytoplasm] + YBR068C_misf_G5 [endoplasmic reticulum] -> 8 Ubiquitin [cytoplasm] + YBR068C_misf_G6 [cytoplasm]

3499. YBR068C_COPII_common_ERGLA_Sec12p_Sar1p_Sec23p_Sec24p_Erv29p COPII formation
   YBR068C_COP_coated [endoplasmic reticulum] -> YBR068C_COP_coated [cytoplasm]

3500. YBR068C_COPII_common_ERGLA_Ypt1p_Uso1p_bug1p_Bet3p_Bet5p_Trs20p_Trs23p_Trs31p_Trs33p COPII fusion
   H2O [cytoplasm] + GTP [cytoplasm] + YBR068C_COP_coated [cytoplasm] -> H+ [cytoplasm] + phosphate [cytoplasm] + GDP [cytoplasm] + YBR068C [Golgi]

3501. YBR068C mature LDSV Arf1p Sec3p Sec5p Sec6p Sec8p Sec10p Sec15p Exo70p Exo84p Sec4p Chc1p Clc1p
   H2O [cytoplasm] + GTP [cytoplasm] + YBR068C_mature [Golgi] -> H+ [cytoplasm] + phosphate [cytoplasm] + GDP [cytoplasm] + YBR068C_folding [cell envelope]

3502. r_1183_1_fwd_complex_formation
   YBR068C_folding [cell envelope] -> r_1183_1_fwd_complex [cytoplasm]

3503. r_1183_1_rvs_complex_formation
   YBR068C_folding [cell envelope] -> r_1183_1_rvs_complex [cytoplasm]

3504. r_1192_1_fwd_complex_formation
   YBR068C_folding [cell envelope] -> r_1192_1_fwd_complex [cytoplasm]

3505. r_1192_1_rvs_complex_formation
   YBR068C_folding [cell envelope] -> r_1192_1_rvs_complex [cytoplasm]

3506. r_1205_1_fwd_complex_formation
   YBR068C_folding [cell envelope] -> r_1205_1_fwd_complex [cytoplasm]

3507. r_1205_1_rvs_complex_formation
   YBR068C_folding [cell envelope] -> r_1205_1_rvs_complex [cytoplasm]

3508. r_1211_1_fwd_complex_formation
   YBR068C_folding [cell envelope] -> r_1211_1_fwd_complex [cytoplasm]

3509. r_1211_1_rvs_complex_formation
   YBR068C_folding [cell envelope] -> r_1211_1_rvs_complex [cytoplasm]

3510. r_1214_1_fwd_complex_formation
   YBR068C_folding [cell envelope] -> r_1214_1_fwd_complex [cytoplasm]

3511. r_1214_1_rvs_complex_formation
   YBR068C_folding [cell envelope] -> r_1214_1_rvs_complex [cytoplasm]

3512. r_1215_1_fwd_complex_formation
   YBR068C_folding [cell envelope] -> r_1215_1_fwd_complex [cytoplasm]

3513. r_1215_1_rvs_complex_formation
   YBR068C_folding [cell envelope] -> r_1215_1_rvs_complex [cytoplasm]

3514. r_1219_1_fwd_complex_formation
   YBR068C_folding [cell envelope] -> r_1219_1_fwd_complex [cytoplasm]

3515. r_1219_1_rvs_complex_formation
   YBR068C_folding [cell envelope] -> r_1219_1_rvs_complex [cytoplasm]

3516. r_1223_1_fwd_complex_formation
   YBR068C_folding [cell envelope] -> r_1223_1_fwd_complex [cytoplasm]

3517. r_1223_1_rvs_complex_formation
   YBR068C_folding [cell envelope] -> r_1223_1_rvs_complex [cytoplasm]

3518. r_1224_1_fwd_complex_formation
   YBR068C_folding [cell envelope] -> r_1224_1_fwd_complex [cytoplasm]

3519. r_1224_1_rvs_complex_formation
   YBR068C_folding [cell envelope] -> r_1224_1_rvs_complex [cytoplasm]

3520. YBR069C_Post_translation_PSTA_sec_BIP_NEFS_complex
   16 H2O [cytoplasm] + 16 ATP [cytoplasm] + YBR069C_translocate_3 [cytoplasm] -> 16 H+ [cytoplasm] + 16 phosphate [cytoplasm] + 16 ADP [cytoplasm] + YBR069C [endoplasmic reticulum]

3521. YBR069C_Survaliancecplx formation of misfoled protein_Yos9p_Hrd1p_Hrd3p
   8 Ubiquitin_for_Transfer [cytoplasm] + YBR069C_misf_G5 [endoplasmic reticulum] -> 8 Ubiquitin [cytoplasm] + YBR069C_misf_G6 [cytoplasm]

3522. YBR069C_COPII_common_ERGLA_Sec12p_Sar1p_Sec23p_Sec24p_Erv29p COPII formation
   YBR069C_COP_coated [endoplasmic reticulum] -> YBR069C_COP_coated [cytoplasm]

3523. YBR069C_COPII_common_ERGLA_Ypt1p_Uso1p_bug1p_Bet3p_Bet5p_Trs20p_Trs23p_Trs31p_Trs33p COPII fusion
   H2O [cytoplasm] + GTP [cytoplasm] + YBR069C_COP_coated [cytoplasm] -> H+ [cytoplasm] + phosphate [cytoplasm] + GDP [cytoplasm] + YBR069C [Golgi]

3524. YBR069C mature LDSV Arf1p Sec3p Sec5p Sec6p Sec8p Sec10p Sec15p Exo70p Exo84p Sec4p Chc1p Clc1p
   H2O [cytoplasm] + GTP [cytoplasm] + YBR069C_mature [Golgi] -> H+ [cytoplasm] + phosphate [cytoplasm] + GDP [cytoplasm] + YBR069C_folding [cell envelope]

3525. r_1192_2_fwd_complex_formation
   YBR069C_folding [cell envelope] -> r_1192_2_fwd_complex [cytoplasm]

3526. r_1192_2_rvs_complex_formation
   YBR069C_folding [cell envelope] -> r_1192_2_rvs_complex [cytoplasm]

3527. r_1201_1_fwd_complex_formation
   YBR069C_folding [cell envelope] -> r_1201_1_fwd_complex [cytoplasm]

3528. r_1201_1_rvs_complex_formation
   YBR069C_folding [cell envelope] -> r_1201_1_rvs_complex [cytoplasm]

3529. r_1205_2_fwd_complex_formation
   YBR069C_folding [cell envelope] -> r_1205_2_fwd_complex [cytoplasm]

3530. r_1205_2_rvs_complex_formation
   YBR069C_folding [cell envelope] -> r_1205_2_rvs_complex [cytoplasm]

3531. r_1211_2_fwd_complex_formation
   YBR069C_folding [cell envelope] -> r_1211_2_fwd_complex [cytoplasm]

3532. r_1211_2_rvs_complex_formation
   YBR069C_folding [cell envelope] -> r_1211_2_rvs_complex [cytoplasm]

3533. r_1218_1_fwd_complex_formation
   YBR069C_folding [cell envelope] -> r_1218_1_fwd_complex [cytoplasm]

3534. r_1218_1_rvs_complex_formation
   YBR069C_folding [cell envelope] -> r_1218_1_rvs_complex [cytoplasm]

3535. r_1219_2_fwd_complex_formation
   YBR069C_folding [cell envelope] -> r_1219_2_fwd_complex [cytoplasm]

3536. r_1219_2_rvs_complex_formation
   YBR069C_folding [cell envelope] -> r_1219_2_rvs_complex [cytoplasm]

3537. r_1223_2_fwd_complex_formation
   YBR069C_folding [cell envelope] -> r_1223_2_fwd_complex [cytoplasm]

3538. r_1223_2_rvs_complex_formation
   YBR069C_folding [cell envelope] -> r_1223_2_rvs_complex [cytoplasm]

3539. r_1224_2_fwd_complex_formation
   YBR069C_folding [cell envelope] -> r_1224_2_fwd_complex [cytoplasm]

3540. r_1224_2_rvs_complex_formation
   YBR069C_folding [cell envelope] -> r_1224_2_rvs_complex [cytoplasm]

3541. YBR070C Signal peptidase
   H2O [cytoplasm] + YBR070C_translocate_3 [cytoplasm] -> YBR070C [endoplasmic reticulum] + YBR070C_sp [endoplasmic reticulum]

3542. YBR070C_export sp to cytosol
   YBR070C_sp [endoplasmic reticulum] -> YBR070C_sp [cytoplasm]

3543. YBR070C_ERADM_sec_Sbh1p_Sss1p_Ssh1p_Cdc48p_Ubx2p_Ufd1p_Npl4p_complex
   8 Ubiquitin_for_Transfer [cytoplasm] + YBR070C_misf_G5 [endoplasmic reticulum] -> 8 Ubiquitin [cytoplasm] + YBR070C_misf_G6 [cytoplasm]

3544. YBR070C_COPII_common_ERGLA_Sec12p_Sar1p_Sec23p_Sec24p_Erv29p COPII formation
   YBR070C_COP_coated [endoplasmic reticulum] -> YBR070C_COP_coated [cytoplasm]

3545. YBR070C_COPII_common_ERGLA_Ypt1p_Uso1p_bug1p_Bet3p_Bet5p_Trs20p_Trs23p_Trs31p_Trs33p COPII fusion
   H2O [cytoplasm] + GTP [cytoplasm] + YBR070C_COP_coated [cytoplasm] -> H+ [cytoplasm] + phosphate [cytoplasm] + GDP [cytoplasm] + YBR070C [Golgi]

3546. YBR070C mature GLER COPI formation Arf1p Gea1p Gea2p Rer1p Erd2p Cop1p Sec26p Sec27p Sec21p Ret2p Sec28p Ret3p
   2 H2O [cytoplasm] + 2 GTP [cytoplasm] + YBR070C_mature [Golgi] -> 2 H+ [cytoplasm] + 2 phosphate [cytoplasm] + 2 GDP [cytoplasm] + YBR070C_mature_COPI_G1 [cytoplasm]

3547. YBR070C mature GLER COPI uncoating and fission Rer1p Ret2p Cop1p Sec27p Sec21p Bet1p
   YBR070C_mature_COPI_G1 [cytoplasm] -> YBR070C_mature [endoplasmic reticulum]

3548. YBR070C_mature_GLER3_final demand
   YBR070C_mature [endoplasmic reticulum] -> YBR070C_folding [endoplasmic reticulum membrane]

3549. r_4159_fwd_complex_formation
   YGL047W_folding [endoplasmic reticulum] + YBR070C_folding [endoplasmic reticulum membrane] -> r_4159_fwd_complex [cytoplasm]

3550. r_4159_rvs_complex_formation
   YGL047W_folding [endoplasmic reticulum] + YBR070C_folding [endoplasmic reticulum membrane] -> r_4159_rvs_complex [cytoplasm]

3551. r_4674_complex_formation
   YGL047W_folding [endoplasmic reticulum] + YBR070C_folding [endoplasmic reticulum membrane] -> r_4674_complex [cytoplasm]

3552. Importing YBR084W into m
   YBR084W_peptide [cytoplasm] -> YBR084W_peptide [mitochondrion]

3553. export YBR084W subunit from m
   YBR084W_subunit [mitochondrion] -> YBR084W_subunit [cytoplasm]

3554. Importing YBR085W into m
   YBR085W_peptide [cytoplasm] -> YBR085W_peptide [mitochondrion]

3555. export YBR085W subunit from m
   YBR085W_subunit [mitochondrion] -> YBR085W_subunit [cytoplasm]

3556. YBR092C Signal peptidase
   H2O [cytoplasm] + YBR092C_translocate_3 [cytoplasm] -> YBR092C [endoplasmic reticulum] + YBR092C_sp [endoplasmic reticulum]

3557. YBR092C_export sp to cytosol
   YBR092C_sp [endoplasmic reticulum] -> YBR092C_sp [cytoplasm]

3558. YBR092C_M9_Survaliancecplx formation of misfoled protein_Yos9p_Hrd1p_Hrd3p
   8 Ubiquitin_for_Transfer [cytoplasm] + YBR092C_M9_misf_G5 [endoplasmic reticulum] -> 8 Ubiquitin [cytoplasm] + YBR092C_M9_misf_G6 [cytoplasm]

3559. YBR092C M9 ERAD sec Dsk2p Rad23p Png1p Uba1p complex
   YBR092C_M9_misf_G6 [cytoplasm] -> 24 N-acetyl-alpha-D-glucosamine 1-phosphate [cytoplasm] + 84 D-mannose [endoplasmic reticulum] + YBR092C_misfolding [cytoplasm]

3560. YBR092C_M8_COPII_common_ERGLA_Sec12p_Sar1p_Sec23p_Sec24p_Erv29p COPII formation
   YBR092C_M8_COP_coated [endoplasmic reticulum] -> YBR092C_M8_COP_coated [cytoplasm]

3561. YBR092C_M8_COPII_common_ERGLA_Ypt1p_Uso1p_bug1p_Bet3p_Bet5p_Trs20p_Trs23p_Trs31p_Trs33p COPII fusion
   H2O [cytoplasm] + GTP [cytoplasm] + YBR092C_M8_COP_coated [cytoplasm] -> H+ [cytoplasm] + phosphate [cytoplasm] + GDP [cytoplasm] + YBR092C_M8 [Golgi]

3562. YBR092C M8 GNG G4 mature GLER COPI formation Arf1p Gea1p Gea2p Rer1p Erd2p Cop1p Sec26p Sec27p Sec21p Ret2p Sec28p Ret3p
   2 H2O [cytoplasm] + 2 GTP [cytoplasm] + YBR092C_M8_GNG_G4_mature [Golgi] -> 2 H+ [cytoplasm] + 2 phosphate [cytoplasm] + 2 GDP [cytoplasm] + YBR092C_M8_GNG_G4_mature_COPI_G1 [cytoplasm]

3563. YBR092C M8 GNG G4 mature GLER COPI uncoating and fission Rer1p Ret2p Cop1p Sec27p Sec21p Bet1p
   YBR092C_M8_GNG_G4_mature_COPI_G1 [cytoplasm] -> YBR092C_mature [endoplasmic reticulum]

3564. YBR093C Signal peptidase
   H2O [cytoplasm] + YBR093C_translocate_3 [cytoplasm] -> YBR093C [endoplasmic reticulum] + YBR093C_sp [endoplasmic reticulum]

3565. YBR093C_export sp to cytosol
   YBR093C_sp [endoplasmic reticulum] -> YBR093C_sp [cytoplasm]

3566. YBR093C_M9_Survaliancecplx formation of misfoled protein_Yos9p_Hrd1p_Hrd3p
   8 Ubiquitin_for_Transfer [cytoplasm] + YBR093C_M9_misf_G5 [endoplasmic reticulum] -> 8 Ubiquitin [cytoplasm] + YBR093C_M9_misf_G6 [cytoplasm]

3567. YBR093C M9 ERAD sec Dsk2p Rad23p Png1p Uba1p complex
   YBR093C_M9_misf_G6 [cytoplasm] -> 24 N-acetyl-alpha-D-glucosamine 1-phosphate [cytoplasm] + 84 D-mannose [endoplasmic reticulum] + YBR093C_misfolding [cytoplasm]

3568. YBR093C_M8_COPII_common_ERGLA_Sec12p_Sar1p_Sec23p_Sec24p_Erv29p COPII formation
   YBR093C_M8_COP_coated [endoplasmic reticulum] -> YBR093C_M8_COP_coated [cytoplasm]

3569. YBR093C_M8_COPII_common_ERGLA_Ypt1p_Uso1p_bug1p_Bet3p_Bet5p_Trs20p_Trs23p_Trs31p_Trs33p COPII fusion
   H2O [cytoplasm] + GTP [cytoplasm] + YBR093C_M8_COP_coated [cytoplasm] -> H+ [cytoplasm] + phosphate [cytoplasm] + GDP [cytoplasm] + YBR093C_M8 [Golgi]

3570. YBR093C M8 GNG G4 mature HDSVI Arf1p Pep12p Swa2p Chc1p Clc1p Apl4p Apl2p Apm1p Aps1p
   H2O [cytoplasm] + GTP [cytoplasm] + YBR093C_M8_GNG_G4_mature [Golgi] -> H+ [cytoplasm] + phosphate [cytoplasm] + GDP [cytoplasm] + YBR093C_M8_GNG_G4_mature [cell envelope]

3571. YBR093C M8 GNG G4 mature HDSVII Vps1p Chc1p Clc1p
   H2O [cytoplasm] + GTP [cytoplasm] + YBR093C_M8_GNG_G4_mature [cell envelope] -> H+ [cytoplasm] + phosphate [cytoplasm] + GDP [cytoplasm] + YBR093C_folding [extracellular]

3572. r_0116_1_complex_formation
   YBR093C_folding [extracellular] -> r_0116_1_complex [cytoplasm]

3573. YBR097W_Post_translation_PSTA_sec_BIP_NEFS_complex
   36 H2O [cytoplasm] + 36 ATP [cytoplasm] + YBR097W_translocate_3 [cytoplasm] -> 36 H+ [cytoplasm] + 36 phosphate [cytoplasm] + 36 ADP [cytoplasm] + YBR097W [endoplasmic reticulum]

3574. YBR097W_Survaliancecplx formation of misfoled protein_Yos9p_Hrd1p_Hrd3p
   8 Ubiquitin_for_Transfer [cytoplasm] + YBR097W_misf_G5 [endoplasmic reticulum] -> 8 Ubiquitin [cytoplasm] + YBR097W_misf_G6 [cytoplasm]

3575. YBR097W_COPII_common_ERGLA_Sec12p_Sar1p_Sec23p_Sec24p_Erv29p COPII formation
   YBR097W_COP_coated [endoplasmic reticulum] -> YBR097W_COP_coated [cytoplasm]

3576. YBR097W_COPII_common_ERGLA_Ypt1p_Uso1p_bug1p_Bet3p_Bet5p_Trs20p_Trs23p_Trs31p_Trs33p COPII fusion
   H2O [cytoplasm] + GTP [cytoplasm] + YBR097W_COP_coated [cytoplasm] -> H+ [cytoplasm] + phosphate [cytoplasm] + GDP [cytoplasm] + YBR097W [Golgi]

3577. YBR110W Signal peptidase
   H2O [cytoplasm] + YBR110W_translocate_3 [cytoplasm] -> YBR110W [endoplasmic reticulum] + YBR110W_sp [endoplasmic reticulum]

3578. YBR110W_export sp to cytosol
   YBR110W_sp [endoplasmic reticulum] -> YBR110W_sp [cytoplasm]

3579. YBR110W M9 ERADM sec Sbh1p Sss1p Ssh1p Cdc48p Ubx2p Ufd1p Npl4p complex
   8 Ubiquitin_for_Transfer [cytoplasm] + YBR110W_M9_misf_G5 [endoplasmic reticulum] -> 8 Ubiquitin [cytoplasm] + YBR110W_M9_misf_G6 [cytoplasm]

3580. YBR110W M9 ERAD sec Dsk2p Rad23p Png1p Uba1p complex
   YBR110W_M9_misf_G6 [cytoplasm] -> 6 N-acetyl-alpha-D-glucosamine 1-phosphate [cytoplasm] + 21 D-mannose [endoplasmic reticulum] + YBR110W_misfolding [cytoplasm]

3581. YBR110W_M8_COPII_common_ERGLA_Sec12p_Sar1p_Sec23p_Sec24p_Erv29p COPII formation
   YBR110W_M8_COP_coated [endoplasmic reticulum] -> YBR110W_M8_COP_coated [cytoplasm]

3582. YBR110W_M8_COPII_common_ERGLA_Ypt1p_Uso1p_bug1p_Bet3p_Bet5p_Trs20p_Trs23p_Trs31p_Trs33p COPII fusion
   H2O [cytoplasm] + GTP [cytoplasm] + YBR110W_M8_COP_coated [cytoplasm] -> H+ [cytoplasm] + phosphate [cytoplasm] + GDP [cytoplasm] + YBR110W_M8 [Golgi]

3583. YBR110W M8 GNG G4 mature GLER COPI formation Arf1p Gea1p Gea2p Rer1p Erd2p Cop1p Sec26p Sec27p Sec21p Ret2p Sec28p Ret3p
   2 H2O [cytoplasm] + 2 GTP [cytoplasm] + YBR110W_M8_GNG_G4_mature [Golgi] -> 2 H+ [cytoplasm] + 2 phosphate [cytoplasm] + 2 GDP [cytoplasm] + YBR110W_M8_GNG_G4_mature_COPI_G1 [cytoplasm]

3584. YBR110W M8 GNG G4 mature GLER COPI uncoating and fission Rer1p Ret2p Cop1p Sec27p Sec21p Bet1p
   YBR110W_M8_GNG_G4_mature_COPI_G1 [cytoplasm] -> YBR110W_mature [endoplasmic reticulum]

3585. YBR110W_M8_GNG_G4_mature_GLER3_final demand
   YBR110W_mature [endoplasmic reticulum] -> YBR110W_folding [endoplasmic reticulum membrane]

3586. r_0228_complex_formation
   YBR110W_folding [endoplasmic reticulum membrane] -> r_0228_complex [cytoplasm]

3587. r_4675_complex_formation
   YBR110W_folding [endoplasmic reticulum membrane] -> r_4675_complex [cytoplasm]

3588. Importing YBR111C into n
   YBR111C_peptide [cytoplasm] -> YBR111C_peptide [nucleus]

3589. export YBR111C subunit from n
   YBR111C_subunit [nucleus] -> YBR111C_subunit [cytoplasm]

3590. Importing YBR117C into n
   YBR117C_peptide [cytoplasm] -> YBR117C_peptide [nucleus]

3591. export YBR117C subunit from n
   YBR117C_subunit [nucleus] -> YBR117C_subunit [cytoplasm]

3592. YBR127C_Post_translation_PSTA_sec_BIP_NEFS_complex
   13 H2O [cytoplasm] + 13 ATP [cytoplasm] + YBR127C_translocate_3 [cytoplasm] -> 13 H+ [cytoplasm] + 13 phosphate [cytoplasm] + 13 ADP [cytoplasm] + YBR127C [endoplasmic reticulum]

3593. YBR127C_Survaliancecplx formation of misfoled protein_Yos9p_Hrd1p_Hrd3p
   8 Ubiquitin_for_Transfer [cytoplasm] + YBR127C_misf_G5 [endoplasmic reticulum] -> 8 Ubiquitin [cytoplasm] + YBR127C_misf_G6 [cytoplasm]

3594. YBR127C_COPII_common_ERGLA_Sec12p_Sar1p_Sec23p_Sec24p_Erv29p COPII formation
   YBR127C_COP_coated [endoplasmic reticulum] -> YBR127C_COP_coated [cytoplasm]

3595. YBR127C_COPII_common_ERGLA_Ypt1p_Uso1p_bug1p_Bet3p_Bet5p_Trs20p_Trs23p_Trs31p_Trs33p COPII fusion
   H2O [cytoplasm] + GTP [cytoplasm] + YBR127C_COP_coated [cytoplasm] -> H+ [cytoplasm] + phosphate [cytoplasm] + GDP [cytoplasm] + YBR127C [Golgi]

3596. YBR127C mature CPYI Gga1p Gga2p Arf1p Apl4p Apl2p Apm1p Aps1p Chc1p Clc1p Pep12p Vps45p Vps5p Swa2p
   4 H2O [cytoplasm] + 4 GTP [cytoplasm] + YBR127C_mature [Golgi] -> 4 H+ [cytoplasm] + 4 phosphate [cytoplasm] + 4 GDP [cytoplasm] + YBR127C_mature_CPY_G1 [vacuole]

3597. YBR127C mature CPYII Vps4p Vps27p Apl6p Aps3p Apm3p Apl5p Vam3p
   H2O [cytoplasm] + ATP [cytoplasm] + YBR127C_mature_CPY_G1 [vacuole] -> H+ [cytoplasm] + phosphate [cytoplasm] + ADP [cytoplasm] + YBR127C_folding [vacuole]

3598. YBR132C_Post_translation_PSTA_sec_BIP_NEFS_complex
   15 H2O [cytoplasm] + 15 ATP [cytoplasm] + YBR132C_translocate_3 [cytoplasm] -> 15 H+ [cytoplasm] + 15 phosphate [cytoplasm] + 15 ADP [cytoplasm] + YBR132C [endoplasmic reticulum]

3599. YBR132C_Survaliancecplx formation of misfoled protein_Yos9p_Hrd1p_Hrd3p
   8 Ubiquitin_for_Transfer [cytoplasm] + YBR132C_misf_G5 [endoplasmic reticulum] -> 8 Ubiquitin [cytoplasm] + YBR132C_misf_G6 [cytoplasm]

3600. YBR132C_COPII_common_ERGLA_Sec12p_Sar1p_Sec23p_Sec24p_Erv29p COPII formation
   YBR132C_COP_coated [endoplasmic reticulum] -> YBR132C_COP_coated [cytoplasm]

3601. YBR132C_COPII_common_ERGLA_Ypt1p_Uso1p_bug1p_Bet3p_Bet5p_Trs20p_Trs23p_Trs31p_Trs33p COPII fusion
   H2O [cytoplasm] + GTP [cytoplasm] + YBR132C_COP_coated [cytoplasm] -> H+ [cytoplasm] + phosphate [cytoplasm] + GDP [cytoplasm] + YBR132C [Golgi]

3602. YBR132C mature LDSV Arf1p Sec3p Sec5p Sec6p Sec8p Sec10p Sec15p Exo70p Exo84p Sec4p Chc1p Clc1p
   H2O [cytoplasm] + GTP [cytoplasm] + YBR132C_mature [Golgi] -> H+ [cytoplasm] + phosphate [cytoplasm] + GDP [cytoplasm] + YBR132C_folding [cell envelope]

3603. r_1191_fwd_complex_formation
   YBR132C_folding [cell envelope] -> r_1191_fwd_complex [cytoplasm]

3604. r_1191_rvs_complex_formation
   YBR132C_folding [cell envelope] -> r_1191_rvs_complex [cytoplasm]

3605. r_1260_1_fwd_complex_formation
   YBR132C_folding [cell envelope] -> r_1260_1_fwd_complex [cytoplasm]

3606. r_1260_1_rvs_complex_formation
   YBR132C_folding [cell envelope] -> r_1260_1_rvs_complex [cytoplasm]

3607. Importing YBR145W into n
   YBR145W_peptide [cytoplasm] -> YBR145W_peptide [nucleus]

3608. export YBR145W subunit from n
   YBR145W_subunit [nucleus] -> YBR145W_subunit [cytoplasm]

3609. Importing YBR147W into m
   YBR147W_peptide [cytoplasm] -> YBR147W_peptide [mitochondrion]

3610. export YBR147W subunit from m
   YBR147W_subunit [mitochondrion] -> YBR147W_subunit [cytoplasm]

3611. YBR159W Signal peptidase
   H2O [cytoplasm] + YBR159W_translocate_3 [cytoplasm] -> YBR159W [endoplasmic reticulum] + YBR159W_sp [endoplasmic reticulum]

3612. YBR159W_export sp to cytosol
   YBR159W_sp [endoplasmic reticulum] -> YBR159W_sp [cytoplasm]

3613. YBR159W_ERADM_sec_Sbh1p_Sss1p_Ssh1p_Cdc48p_Ubx2p_Ufd1p_Npl4p_complex
   8 Ubiquitin_for_Transfer [cytoplasm] + YBR159W_misf_G5 [endoplasmic reticulum] -> 8 Ubiquitin [cytoplasm] + YBR159W_misf_G6 [cytoplasm]

3614. YBR159W_COPII_common_ERGLA_Sec12p_Sar1p_Sec23p_Sec24p_Erv29p COPII formation
   YBR159W_COP_coated [endoplasmic reticulum] -> YBR159W_COP_coated [cytoplasm]

3615. YBR159W_COPII_common_ERGLA_Ypt1p_Uso1p_bug1p_Bet3p_Bet5p_Trs20p_Trs23p_Trs31p_Trs33p COPII fusion
   H2O [cytoplasm] + GTP [cytoplasm] + YBR159W_COP_coated [cytoplasm] -> H+ [cytoplasm] + phosphate [cytoplasm] + GDP [cytoplasm] + YBR159W [Golgi]

3616. YBR159W mature GLER COPI formation Arf1p Gea1p Gea2p Rer1p Erd2p Cop1p Sec26p Sec27p Sec21p Ret2p Sec28p Ret3p
   2 H2O [cytoplasm] + 2 GTP [cytoplasm] + YBR159W_mature [Golgi] -> 2 H+ [cytoplasm] + 2 phosphate [cytoplasm] + 2 GDP [cytoplasm] + YBR159W_mature_COPI_G1 [cytoplasm]

3617. YBR159W mature GLER COPI uncoating and fission Rer1p Ret2p Cop1p Sec27p Sec21p Bet1p
   YBR159W_mature_COPI_G1 [cytoplasm] -> YBR159W_mature [endoplasmic reticulum]

3618. YBR159W_mature_GLER3_final demand
   YBR159W_mature [endoplasmic reticulum] -> YBR159W_folding [endoplasmic reticulum membrane]

3619. r_2161_complex_formation
   YBR159W_folding [endoplasmic reticulum membrane] -> r_2161_complex [cytoplasm]

3620. r_2162_complex_formation
   YBR159W_folding [endoplasmic reticulum membrane] -> r_2162_complex [cytoplasm]

3621. r_2163_complex_formation
   YBR159W_folding [endoplasmic reticulum membrane] -> r_2163_complex [cytoplasm]

3622. r_2164_complex_formation
   YBR159W_folding [endoplasmic reticulum membrane] -> r_2164_complex [cytoplasm]

3623. r_2165_complex_formation
   YBR159W_folding [endoplasmic reticulum membrane] -> r_2165_complex [cytoplasm]

3624. r_2166_complex_formation
   YBR159W_folding [endoplasmic reticulum membrane] -> r_2166_complex [cytoplasm]

3625. r_2167_complex_formation
   YBR159W_folding [endoplasmic reticulum membrane] -> r_2167_complex [cytoplasm]

3626. YBR161W Signal peptidase
   H2O [cytoplasm] + YBR161W_translocate_3 [cytoplasm] -> YBR161W [endoplasmic reticulum] + YBR161W_sp [endoplasmic reticulum]

3627. YBR161W_export sp to cytosol
   YBR161W_sp [endoplasmic reticulum] -> YBR161W_sp [cytoplasm]

3628. YBR161W_Survaliancecplx formation of misfoled protein_Yos9p_Hrd1p_Hrd3p
   8 Ubiquitin_for_Transfer [cytoplasm] + YBR161W_misf_G5 [endoplasmic reticulum] -> 8 Ubiquitin [cytoplasm] + YBR161W_misf_G6 [cytoplasm]

3629. YBR161W_COPII_common_ERGLA_Sec12p_Sar1p_Sec23p_Sec24p_Erv29p COPII formation
   YBR161W_COP_coated [endoplasmic reticulum] -> YBR161W_COP_coated [cytoplasm]

3630. YBR161W_COPII_common_ERGLA_Ypt1p_Uso1p_bug1p_Bet3p_Bet5p_Trs20p_Trs23p_Trs31p_Trs33p COPII fusion
   H2O [cytoplasm] + GTP [cytoplasm] + YBR161W_COP_coated [cytoplasm] -> H+ [cytoplasm] + phosphate [cytoplasm] + GDP [cytoplasm] + YBR161W [Golgi]

3631. YBR161W_mature_Direct vacuol transit pathway_Apl6p_Aps3p_Apm3p_Apl5p_Vam3p_Clc1p_Chc1p_Arf1p_Swa2p_Vps1p
   4 H2O [cytoplasm] + 4 GTP [cytoplasm] + YBR161W_mature [Golgi] -> 4 H+ [cytoplasm] + 4 phosphate [cytoplasm] + 4 GDP [cytoplasm] + YBR161W_folding [vacuolar membrane]

3632. Importing YBR176W into m
   YBR176W_peptide [cytoplasm] -> YBR176W_peptide [mitochondrion]

3633. export YBR176W subunit from m
   YBR176W_subunit [mitochondrion] -> YBR176W_subunit [cytoplasm]

3634. Importing YBR180W into p
   YBR180W_peptide [cytoplasm] -> YBR180W_peptide [peroxisome]

3635. export YBR180W subunit from p
   YBR180W_subunit [peroxisome] -> YBR180W_subunit [cytoplasm]

3636. YBR183W_Post_translation_PSTA_sec_BIP_NEFS_complex
   8 H2O [cytoplasm] + 8 ATP [cytoplasm] + YBR183W_translocate_3 [cytoplasm] -> 8 H+ [cytoplasm] + 8 phosphate [cytoplasm] + 8 ADP [cytoplasm] + YBR183W [endoplasmic reticulum]

3637. YBR183W_ERADM_sec_Sbh1p_Sss1p_Ssh1p_Cdc48p_Ubx2p_Ufd1p_Npl4p_complex
   8 Ubiquitin_for_Transfer [cytoplasm] + YBR183W_misf_G5 [endoplasmic reticulum] -> 8 Ubiquitin [cytoplasm] + YBR183W_misf_G6 [cytoplasm]

3638. YBR183W_COPII_common_ERGLA_Sec12p_Sar1p_Sec23p_Sec24p_Erv29p COPII formation
   YBR183W_COP_coated [endoplasmic reticulum] -> YBR183W_COP_coated [cytoplasm]

3639. YBR183W_COPII_common_ERGLA_Ypt1p_Uso1p_bug1p_Bet3p_Bet5p_Trs20p_Trs23p_Trs31p_Trs33p COPII fusion
   H2O [cytoplasm] + GTP [cytoplasm] + YBR183W_COP_coated [cytoplasm] -> H+ [cytoplasm] + phosphate [cytoplasm] + GDP [cytoplasm] + YBR183W [Golgi]

3640. YBR183W mature GLER COPI formation Arf1p Gea1p Gea2p Rer1p Erd2p Cop1p Sec26p Sec27p Sec21p Ret2p Sec28p Ret3p
   2 H2O [cytoplasm] + 2 GTP [cytoplasm] + YBR183W_mature [Golgi] -> 2 H+ [cytoplasm] + 2 phosphate [cytoplasm] + 2 GDP [cytoplasm] + YBR183W_mature_COPI_G1 [cytoplasm]

3641. YBR183W mature GLER COPI uncoating and fission Rer1p Ret2p Cop1p Sec27p Sec21p Bet1p
   YBR183W_mature_COPI_G1 [cytoplasm] -> YBR183W_mature [endoplasmic reticulum]

3642. YBR183W_mature_GLER3_final demand
   YBR183W_mature [endoplasmic reticulum] -> YBR183W_folding [endoplasmic reticulum membrane]

3643. r_0919_complex_formation
   YBR183W_folding [endoplasmic reticulum membrane] -> r_0919_complex [cytoplasm]

3644. Importing YBR192W into m
   YBR192W_peptide [cytoplasm] -> YBR192W_peptide [mitochondrion]

3645. export YBR192W subunit from m
   YBR192W_subunit [mitochondrion] -> YBR192W_subunit [cytoplasm]

3646. YBR199W Signal peptidase
   H2O [cytoplasm] + YBR199W_translocate_3 [cytoplasm] -> YBR199W [endoplasmic reticulum] + YBR199W_sp [endoplasmic reticulum]

3647. YBR199W_export sp to cytosol
   YBR199W_sp [endoplasmic reticulum] -> YBR199W_sp [cytoplasm]

3648. YBR199W_Survaliancecplx formation of misfoled protein_Yos9p_Hrd1p_Hrd3p
   8 Ubiquitin_for_Transfer [cytoplasm] + YBR199W_misf_G5 [endoplasmic reticulum] -> 8 Ubiquitin [cytoplasm] + YBR199W_misf_G6 [cytoplasm]

3649. YBR199W_COPII_common_ERGLA_Sec12p_Sar1p_Sec23p_Sec24p_Erv29p COPII formation
   YBR199W_COP_coated [endoplasmic reticulum] -> YBR199W_COP_coated [cytoplasm]

3650. YBR199W_COPII_common_ERGLA_Ypt1p_Uso1p_bug1p_Bet3p_Bet5p_Trs20p_Trs23p_Trs31p_Trs33p COPII fusion
   H2O [cytoplasm] + GTP [cytoplasm] + YBR199W_COP_coated [cytoplasm] -> H+ [cytoplasm] + phosphate [cytoplasm] + GDP [cytoplasm] + YBR199W [Golgi]

3651. YBR199W mature CPYI Gga1p Gga2p Arf1p Apl4p Apl2p Apm1p Aps1p Chc1p Clc1p Pep12p Vps45p Vps5p Swa2p
   4 H2O [cytoplasm] + 4 GTP [cytoplasm] + YBR199W_mature [Golgi] -> 4 H+ [cytoplasm] + 4 phosphate [cytoplasm] + 4 GDP [cytoplasm] + YBR199W_mature_CPY_G1 [vacuole]